Cardiolipin Biosynthesis CL(10:0/15:1(9Z)/16:0/23:1(11Z)) (SMP0004266, PW005064)

Organism: Saccharomyces cerevisiae
Category: Metabolite Pathway / Metabolic

Description:
The biosynthesis of cardiolipin (CL) begins in the endoplasmic reticulum. Glycerone phosphate interacts with an NADPH resulting in the release of NADP and glycerol 3-phosphate. Glycerol 3-phosphate reacts with glycerol-3-phosphate O-acyltransferase resulting in the release of 1-acyl-sn-glycerol 3-phosphate (lysophosphatidic acid or LysoPA). The resulting compound reacts with an acyl-CoA via lysophosphatidate acyltransferase, resulting in the release of a phosphatidic acid (PA or 1,2-diacyl-sn-glycerol 3-phosphate). Phosphatidic acid is transported to the mitochondrial outer membrane. Once in, it gets transported into the mitochondrial inner membrane. The phosphatidic acid reacts with cytidine triphosphate through a phosphatidate cytidyltransferase resulting in the release of a CDP-diacylglycerol (CDP-DG). The resulting compound reacts with a glycerol 3-phosphate through a CDP-diacylglycerol-glycerol-3-phosphate 3-phosphatidyltransferase resulting in the release of cytidine monophosphate and phosphatidylglycerophosphate (PGP). PGP reacts with phosphatidylglycerophosphatase GEP4 resulting in the release of phosphatidylglycerol (PG). PG reacts with a CDP-DG through a cardiolipin synthase resulting in the release of CL and cytidine monophosphate. Cardiolipin remodelling begins with the removal of an acyl chain to form 1-monolysocardiolipin (1-MLCL) via the lipase Cld1p. This is followed by the enzyme Taz1p transferring an acyl chain from a phospholipid (e.g. phosphatidylcholine) to reform cardiolipin.

Proteins:
Glycerol-3-phosphate O-acyltransferase 2 (GPT2, P36148); Glycerol-3-phosphate O-acyltransferase 1 (SCT1, P32784); acyl-CoA:lyso-phospholipid acyltransferase (ALE1, Q08548); Probable 1-acyl-sn-glycerol-3-phosphate acyltransferase (SLC1, P33333); Lipase 4 (TGL4, P36165); Lysophosphatidic acid:oleoyl-CoA acyltransferase 1 (LOA1, Q06508); Lipase 5 (TGL5, Q12043); CDP-diacylglycerol--glycerol-3-phosphate 3-phosphatidyltransferase (PGS1, P25578); Phosphatidate cytidylyltransferase, mitochondrial (TAM41, P53230); Phosphatidylglycerophosphatase GEP4, mitochondrial (GEP4, P38812); Protein UPS1, mitochondrial (UPS1, Q05776); Mitochondrial distribution and morphology protein 34 (MDM34, P53083); Phosphatidate cytidylyltransferase (CDS1, P38221); Mitochondrial distribution and morphology protein 35 (MDM35, O60200); Maintenance of mitochondrial morphology protein 1 (MMM1, P41800); Mitochondrial distribution and morphology protein 10 (MDM10, P18409); Mitochondrial distribution and morphology protein 12 (MDM12, Q92328); Cardiolipin synthase (CMP-forming) (CRD1, Q07560); lipase Cldp1 (CENPK1137D_3078, N1P9W4); transacylase Taz1p (CENPK1137D_1833, N1NWI7)

Metabolites:
(2E)-Hexadecenoyl-CoA; 1-MLCL(0:0/16:0/16:0/16:0); 1-palmitoylglycerol 3-phosphate; 2-MLCL(16:0/16:0/16:0/0:0); CDP-DG(10:0/15:1(9Z)); CDP-DG(16:0/23:1(11Z)); CL(10:0/15:1(9Z)/16:0/23:1(11Z)); Coenzyme A; Cytidine monophosphate; Cytidine triphosphate; Glycerol 3-phosphate; Glycerone phosphate; Hydrogen Ion; NADP; NADPH; PA(10:0/15:1(9Z)); PG(16:0/16:0); PGP(16:0/16:0); Palmityl-CoA; Phosphate; Pyrophosphate; Water

Reactions:
1. Hydrogen Ion + Glycerone phosphate + NADPH => NADP + Glycerol 3-phosphate
2. (2E)-Hexadecenoyl-CoA + Glycerol 3-phosphate => Coenzyme A + 1-palmitoylglycerol 3-phosphate; catalysed by Glycerol-3-phosphate O-acyltransferase (GPT2, SCT1)
3. Palmityl-CoA + 1-palmitoylglycerol 3-phosphate => Coenzyme A + PA(10:0/15:1(9Z)); catalysed by oleoyl-CoA: lysophosphatidate acyltransferase (LOA1, ALE1, TGL4, SLC1, TGL5)
4. Transport: PA(10:0/15:1(9Z)) [Endoplasmic Reticulum] => PA(10:0/15:1(9Z)) [Mitochondrial Outer Membrane]; transporter: ERMES COMPLEX (MMM1, MDM12, MDM10, MDM34)
5. Transport: PA(10:0/15:1(9Z)) [Mitochondrial Outer Membrane] => PA(10:0/15:1(9Z)) [Inner Membrane]; transporter: Ups1/Mdm35p heterodimer (UPS1, MDM35)
6. Cytidine triphosphate + PA(10:0/15:1(9Z)) + Hydrogen Ion => Pyrophosphate + CDP-DG(10:0/15:1(9Z)); catalysed by Phosphatidate cytidylyltransferase (CDS1, TAM41); EC 2.7.7.41
7. Glycerol 3-phosphate + CDP-DG(10:0/15:1(9Z)) => Cytidine monophosphate + PGP(16:0/16:0) + Hydrogen Ion; catalysed by CDP-diacylglycerol--glycerol-3-phosphate 3-phosphatidyltransferase (PGS1); EC 2.7.8.5
8. Water + PGP(16:0/16:0) => PG(16:0/16:0) + Phosphate; catalysed by Phosphatidylglycerophosphatase GEP4, mitochondrial (GEP4); EC 3.1.3.27
9. PG(16:0/16:0) + CDP-DG(16:0/23:1(11Z)) => Cytidine monophosphate + Hydrogen Ion + CL(10:0/15:1(9Z)/16:0/23:1(11Z)); catalysed by Cardiolipin synthase (CMP-forming) (CRD1); EC 2.7.8.41
10. CL(10:0/15:1(9Z)/16:0/23:1(11Z)) => CL(10:0/15:1(9Z)/16:0/23:1(11Z)) (the change is not specified)
11. CL(10:0/15:1(9Z)/16:0/23:1(11Z)) => 1-MLCL(0:0/16:0/16:0/16:0); catalysed by lipase Cldp1 (CENPK1137D_3078)
12. 1-MLCL(0:0/16:0/16:0/16:0) => 2-MLCL(16:0/16:0/16:0/0:0)
13. 2-MLCL(16:0/16:0/16:0/0:0) => 2-MLCL(16:0/16:0/16:0/0:0) (the change is not specified)
14. 2-MLCL(16:0/16:0/16:0/0:0) => CL(10:0/15:1(9Z)/16:0/23:1(11Z)); catalysed by transacylase Taz1p (CENPK1137D_1833)

References:
PMID 8196651, PMID 7961476, PMID 15210723, PMID 7476212, PMID 8789261, PMID 9169874, PMID 11544256, PMID 8196765, PMID 24374639, PMID 7608137, PMID 1332308, PMID 8972579, PMID 8203164